# Cardiolipin Biosynthesis CL(i-13:0/i-19:0/i-16:0/a-13:0) (SMP0059360, PW060299)

Organism: Homo sapiens
Category: Disease

## Description
Cardiolipin (CL) is an important component of the inner mitochondrial membrane where it constitutes about 20% of the total lipid composition. It is essential for the optimal function of numerous enzymes that are involved in mitochondrial energy metabolism. (Wikipedia) Cardiolipin biosynthesis occurs mainly in the mitochondria, but there also exists an alternative synthesis route for CDP-diacylglycerol that takes place in the endoplasmic reticulum. This second route may supplement this pathway. All membrane-localized enzymes are coloured dark green in the image. First, dihydroxyacetone phosphate (or glycerone phosphate) from glycolysis is used by the cytosolic enzyme glycerol-3-phosphate dehydrogenase [NAD(+)] to synthesize sn-glycerol 3-phosphate. Second, the mitochondrial outer membrane enzyme glycerol-3-phosphate acyltransferase esterifies an acyl-group to the sn-1 position of sn-glycerol 3-phosphate to form 1-acyl-sn-glycerol 3-phosphate (lysophosphatidic acid or LPA). Third, the enzyme 1-acyl-sn-glycerol-3-phosphate acyltransferase converts LPA into phosphatidic acid (PA or 1,2-diacyl-sn-glycerol 3-phosphate) by esterifying an acyl-group to the sn-2 position of the glycerol backbone. PA is then transferred to the inner mitochondrial membrane to continue cardiolipin synthesis. Fourth, magnesium-dependent phosphatidate cytidylyltransferase catalyzes the conversion of PA into CDP-diacylglycerol. Fifth, CDP-diacylglycerol--glycerol-3-phosphate 3-phosphatidyltransferase synthesizes phosphatidylglycerophosphate (PGP). Sixth, phosphatidylglycerophosphatase and protein-tyrosine phosphatase dephosphorylates PGP to form phosphatidylglycerol (PG). Last, cardiolipin synthase catalyzes the synthesis of cardiolipin by transferring a phosphatidyl group from a second CDP-diacylglycerol to PG. It requires a divalent metal cation cofactor. Newly synthesized cardiolipins undergo remodeling, a process carried out by the enzyme tafazzin. A mutated tafazzin gene disrupts this post-synthetic remodeling and causes Barth syndrome (BTHS), an X-linked human disease (PMID: 16973164). BTHS patients seem to lack acyl specificity and consequently, many potential cardiolipin species can exist (PMID: 16226238).

## Reactions
1. NADH + Dihydroxyacetone phosphate + Hydrogen Ion => NAD + Glycerol 3-phosphate; catalyst: Glycerol-3-phosphate dehydrogenase [NAD(+)], cytoplasmic (GPD1)
2. Isotridecanoyl-CoA + Glycerol 3-phosphate => Coenzyme A + LPA(i-13:0/0:0); catalyst: Glycerol-3-phosphate acyltransferase 1, mitochondrial (GPAM)
3. LPA(i-13:0/0:0) + Isononadecanoyl-CoA => Coenzyme A + PA(i-13:0/i-19:0); catalyst: 1-acyl-sn-glycerol-3-phosphate acyltransferase epsilon (AGPAT5)
4. Cytidine triphosphate + PA(i-13:0/i-19:0) => CDP-DG(i-13:0/i-19:0) + Pyrophosphate; catalyst: Phosphatidate cytidylyltransferase 2 (CDS2); EC 2.7.7.41
5. CDP-DG(i-13:0/i-19:0) + Glycerol 3-phosphate => PGP(i-13:0/i-19:0) + Cytidine monophosphate; catalyst: CDP-diacylglycerol--glycerol-3-phosphate 3-phosphatidyltransferase, mitochondrial (PGS1); EC 2.7.8.5
6. PGP(i-13:0/i-19:0) + Water => PG(i-13:0/i-19:0) + Phosphate; catalyst: Phosphatidylglycerophosphatase and protein-tyrosine phosphatase 1 (PTPMT1)
7. PG(i-13:0/i-19:0) + CDP-DG(i-16:0/a-13:0) => Cytidine monophosphate + CL(i-13:0/i-19:0/i-16:0/a-13:0); catalyst: Cardiolipin synthase (CRLS1)

## Linked pathways
Glycolysis via Dihydroxyacetone phosphate

## Proteins
Phosphatidate cytidylyltransferase 2 (CDS2, O95674); Cardiolipin synthase (CRLS1, Q9UJA2); CDP-diacylglycerol--glycerol-3-phosphate 3-phosphatidyltransferase, mitochondrial (PGS1, Q32NB8); Glycerol-3-phosphate acyltransferase 1, mitochondrial (GPAM, Q9HCL2); Glycerol-3-phosphate dehydrogenase [NAD(+)], cytoplasmic (GPD1, P21695); Phosphatidylglycerophosphatase and protein-tyrosine phosphatase 1 (PTPMT1, Q8WUK0); 1-acyl-sn-glycerol-3-phosphate acyltransferase epsilon (AGPAT5, Q9NUQ2)

## Metabolites
CDP-DG(i-13:0/i-19:0); CDP-DG(i-16:0/a-13:0); CL(i-13:0/i-19:0/i-16:0/a-13:0); Coenzyme A; Cytidine monophosphate; Cytidine triphosphate; Dihydroxyacetone phosphate; Glycerol 3-phosphate; Hydrogen Ion; Isononadecanoyl-CoA; Isotridecanoyl-CoA; LPA(i-13:0/0:0); NAD; NADH; PA(i-13:0/i-19:0); PG(i-13:0/i-19:0); PGP(i-13:0/i-19:0); Phosphate; Pyrophosphate; Water

## References
PMID 16678169, PMID 21173190, PMID 22409430, PMID 18238778, PMID 16460752, PMID 24549054, PMID 7772607, PMID 14702039, PMID 17974005